One subsystem of Lactobacillus acidipiscis DSM 15836 (Tjmoutinho/Lactobacillus), a genome-scale metabolic model of Ligilactobacillus acidipiscis DSM 15836: 4 reactions and 2 genes.
The model file names no subsystems; reactions are grouped by the subsystem or pathway that their identifiers have in BiGG, VMH, KEGG or MetaCyc, so a group may be only a fragment of its pathway.

reaction | equation | compartment | EC | gene rule | PMID
rxn04779 | H2O + H+ + Cyromazine <-> NH3 + N-Cyclopropylammeline | cytosol | 3.5.4.- | 1423716_._3_._peg_._1825 | -
rxn04780 | H2O + H+ + N-Cyclopropylammeline <-> NH3 + N-Cyclopropylammelide | cytosol | 3.5.4.- | 1423716_._3_._peg_._1825 | -
rxn04781 | H2O + H+ + N-Cyclopropylammelide <-> Cyanuric acid + Cyclopropylamine | cytosol | 3.5.4.- | 1423716_._3_._peg_._1825 | -
biuret amidohydrolase | H2O + Biuret <-> NH3 + Allophanate | cytosol | 3.5.1.84 | 1423716_._3_._peg_._1295 | -

Genes: 1423716_._3_._peg_._1825, 1423716_._3_._peg_._1295

Subsystem: Atrazine degradation